Glutathione metabolism in Saccharomyces cerevisiae S288C
Subsystem of Model Exported from COBRA Toolbox (hongzhonglu/yeast_GEM_multi_omics_analysis), a genome-scale metabolic model of Saccharomyces cerevisiae S288C. It holds 11 reactions and 19 genes.

reaction | equation | compartment | EC | gene rule | PMID
hydrogen peroxide reductase (thioredoxin) | H+ + hydrogen peroxide + TRX1 → 2 H2O + TRX1 disulphide | cytoplasm | - | (TRX2 and AHP1) or (TRX1 and AHP1) | -
thioredoxin | H+ + hydrogen peroxide + TRX1 → 2 H2O + TRX1 disulphide | cytoplasm | - | (TRX2 and DOT5) or (DOT5 and TRX1) | -
thioredoxin reductase (NADPH) | NADPH + TRX1 disulphide → NADP(+) + TRX1 | cytoplasm | - | (TRR1 and TRX2) or (TRR1 and TRX1) or TRR1 | -
Glutathione S-transferase 1 (EC 2.5.1.18) (GST-I) | RX + glutathione ⇌ HX + R-S-glutathione | cytoplasm | - | GTT1 | -
Glutathione S-transferase omega-like 2 (EC 2.5.1.18) (Extracellular mutant protein 4) (Glutathione-dependent dehydroascorbate reductase) (EC 1.8.5.1) | RX + glutathione ⇌ HX + R-S-glutathione | cytoplasm | - | GTO1 | -
Glutathione S-transferase omega-like 2 (EC 2.5.1.18) (Extracellular mutant protein 4) (Glutathione-dependent dehydroascorbate reductase) (EC 1.8.5.1) | 2 glutathione + dehydroascorbate ⇌ glutathione disulfide + ascorbate | cytoplasm | - | GTO1 | -
L-cysteinylglycine dipeptidase | H2O + L-cysteinylglycine ⇌ L-cysteine + L-glycine | cytoplasm | - | DUG1 | -
Cys-Gly metallodipeptidase DUG1 (EC 3.4.13.-) (Deficient in utilization of glutathione protein 1) (GSH degradosomal complex subunit DUG1) | H2O + R-S-Cysteinylglycine ⇌ L-glycine + S-Substituted L-cysteine | cytoplasm | - | DUG1 | -
S-adenosylmethioninamine:cadaverine 3-aminopropyltransferase | S-adenosylmethioninamine + cadaverine → 5'-S-methyl-5'-thioadenosine + H+ + aminopropylcadaverine | cytoplasm | - | SPE3 or SPE4 | -
glutathione oxidoreductase | glutathione disulfide + H+ + NADPH → 2 glutathione + NADP(+) | cytoplasm | - | (GRX1 and GLR1) or (GRX3 and GLR1) or (GRX2 and GLR1) or (GRX4 and GLR1) | -
glutathione peridoxase | 2 glutathione + hydrogen peroxide → glutathione disulfide + 2 H2O | cytoplasm | - | URE2 or GPX2 or GRX1 or GRX2 or HYR1 or GPX1 | -